# Cardiolipin Biosynthesis CL(22:5(4Z,7Z,10Z,13Z,16Z)/14:0/18:4(6Z,9Z,12Z,15Z)/18:2(9Z,12Z)) (SMP0308357)

Organism: Mus musculus
Category: Metabolite Pathway / Metabolic

## Description
Cardiolipin (CL) is an important component of the inner mitochondrial membrane where it constitutes about 20% of the total lipid composition. It is essential for the optimal function of numerous enzymes that are involved in mitochondrial energy metabolism (Wikipedia). Cardiolipin biosynthesis occurs mainly in the mitochondria, but there also exists an alternative synthesis route for CDP-diacylglycerol that takes place in the endoplasmic reticulum. This second route may supplement this pathway. All membrane-localized enzymes are coloured dark green in the image. First, dihydroxyacetone phosphate (or glycerone phosphate) from glycolysis is used by the cytosolic enzyme glycerol-3-phosphate dehydrogenase [NAD(+)] to synthesize sn-glycerol 3-phosphate. Second, the mitochondrial outer membrane enzyme glycerol-3-phosphate acyltransferase esterifies an acyl-group to the sn-1 position of sn-glycerol 3-phosphate to form 1-acyl-sn-glycerol 3-phosphate (lysophosphatidic acid or LPA). Third, the enzyme 1-acyl-sn-glycerol-3-phosphate acyltransferase converts LPA into phosphatidic acid (PA or 1,2-diacyl-sn-glycerol 3-phosphate) by esterifying an acyl-group to the sn-2 position of the glycerol backbone. PA is then transferred to the inner mitochondrial membrane to continue cardiolipin synthesis. Fourth, magnesium-dependent phosphatidate cytidylyltransferase catalyzes the conversion of PA into CDP-diacylglycerol. Fifth, CDP-diacylglycerol--glycerol-3-phosphate 3-phosphatidyltransferase synthesizes phosphatidylglycerophosphate (PGP). Sixth, phosphatidylglycerophosphatase and protein-tyrosine phosphatase dephosphorylates PGP to form phosphatidylglycerol (PG). Last, cardiolipin synthase catalyzes the synthesis of cardiolipin by transferring a phosphatidyl group from a second CDP-diacylglycerol to PG. It requires a divalent metal cation cofactor.

## References
PMID 3027100, PMID 3755721, PMID 3015943, PMID 1721057, PMID 16682971, PMID 16141072